KT2440-Final (SBRG/Pseudomonas_putida_GEMs): Transport
Organism: Pseudomonas putida KT2440
44 reactions and 27 genes.
The model file names no subsystems; reactions are grouped by the subsystem or pathway that their identifiers have in BiGG, VMH, KEGG or MetaCyc, so a group may be only a fragment of its pathway.

- 3-Oxoadipate [extracellular space] <-> 3-Oxoadipate [periplasm]. 3 oxoadipate transport e, no gene assigned.
- 3-Oxoadipate [periplasm] + H+ [periplasm] <-> 3-Oxoadipate [cytosol] + H+ [cytosol]. 3 oxoadipate MFS transporter, encoded by pcaT [PP_1378].
- 3,4-Dihydroxybenzoate [periplasm] + H+ [periplasm] <-> 3,4-Dihydroxybenzoate [cytosol] + H+ [cytosol]. 3 4 dihidroxy benzoate reversible trasporter via proton symport, encoded by pcaK [PP_1376].
- 2-Aminoethylphosphonate [extracellular space] <-> 2-Aminoethylphosphonate [periplasm]. 2 aminoethylphosphonate outer membrane transporter periplasm, no gene assigned.
- 2 Ferrocytochrome c [cytosol] + Hydrogen peroxide [periplasm] -> 2 Ferricytochrome c [cytosol] + 2 H2O [periplasm]. Cytochrome c peroxidase (EC 1.11.1.5), encoded by PP_2943.
- Choline sulfate [extracellular space] <-> Choline sulfate [periplasm]. Choline sulfate transport difusion, no gene assigned.
- Carbon monoxide [cytosol] <-> Carbon monoxide [periplasm]. CO transporter via diffusion, encoded by PP_s0001.
- Carbon monoxide [periplasm] <-> Carbon monoxide [extracellular space]. CO transporter via diffusion, encoded by PP_s0001.
- Cu+ [periplasm] -> Cu+ [cytosol]. copper transport in via permease no H, no gene assigned.
- D-Methionine [extracellular space] <-> D-Methionine [periplasm]. D methionine transport via diffusion extracellular to periplasm, no gene assigned.
- Periplasmic protein disulfide isomerase I (reduced) [periplasm] + Ubiquinone-8 [cytosol] -> Periplasmic protein disulfide isomerase I (oxidized) [periplasm] + Ubiquinol-8 [cytosol]. DsbA protein reoxidation reaction aerobic, encoded by (dsbA [PP_0127] and PP_0190) or (dsbA [PP_0127] and dsbB [PP_0809]).
- ATP [cytosol] + Glycine [periplasm] + H2O [cytosol] -> ADP [cytosol] + Glycine [cytosol] + H+ [cytosol] + Phosphate [cytosol]. glycine transport via ABC system, encoded by yhdW [PP_1297] and yhdY [PP_1299] and yhdZ [PP_1300] and yhdX [PP_1298].
- Diphosphate [extracellular space] <-> Diphosphate [periplasm]. Diphosphate transporter periplasm, encoded by oprP [PP_0037].
- Quinate [extracellular space] <-> Quinate [periplasm]. Quinate transport via diffusion extracellular to periplasm, encoded by oprB-III [PP_3570].
- 4-Hydroxybenzoate [periplasm] + H+ [periplasm] <-> 4-Hydroxybenzoate [cytosol] + H+ [cytosol]. 4 hydroxy benzoate reversible transport via proton symport periplasm, encoded by pcaK [PP_1376].
- ATP [cytosol] + H2O [cytosol] + Taurine [extracellular space] -> ADP [cytosol] + H+ [cytosol] + Phosphate [cytosol] + Taurine [cytosol]. Taurine transport via ABC system (EC 3.6.3.36), encoded by tauB-I [PP_0209] or tauB-II [PP_0232].
- ATP [cytosol] + H2O [cytosol] + Phosphate [extracellular space] -> ADP [cytosol] + H+ [cytosol] + 2 Phosphate [cytosol]. Phosphate transport via ABC system (EC 3.6.3.27), encoded by pstB-I [PP_2659] or pstB-II [PP_5326].
- ATP [cytosol] + H2O [cytosol] + Putrescine [extracellular space] -> ADP [cytosol] + H+ [cytosol] + Phosphate [cytosol] + Putrescine [cytosol]. Putrescine transport via ABC system (EC 3.6.3.31), encoded by PP_0411 or ydcT [PP_1484] or PP_1722 or PP_3817 or spuF [PP_5179].
- ATP [cytosol] + H2O [cytosol] + Protoheme [extracellular space] -> ADP [cytosol] + H+ [cytosol] + Protoheme [cytosol] + Phosphate [cytosol]. Heme transport via ABC system (EC 3.6.3.41), encoded by ccmA [PP_4327].
- ATP [cytosol] + H2O [cytosol] + Molybdate [extracellular space] -> ADP [cytosol] + H+ [cytosol] + Molybdate [cytosol] + Phosphate [cytosol]. Molybdate transport via ABC system (EC 3.6.3.29), encoded by modC [PP_3830].
- ATP [cytosol] + H2O [cytosol] + Sulfate [extracellular space] -> ADP [cytosol] + H+ [cytosol] + Phosphate [cytosol] + Sulfate [cytosol]. Sulfate transport via ABC system (EC 3.6.3.25), encoded by cysA [PP_5168] or fbpC [PP_5137].
- acetamide [extracellular space] <-> Acetamide [cytosol]. ad_Transport, no gene assigned.
- Butyrate (n-C4:0) [extracellular space] -> Butyrate (n-C4:0) [cytosol]. but_Transport, no gene assigned.
- D Fructose 6 phosphate [extracellular space] -> D-Fructose 6-phosphate [cytosol]. f6p_Transport, no gene assigned. Closed in the default model.
- D Glucose 1 phosphate [extracellular space] -> D-Glucose 1-phosphate [cytosol]. g1p_Transport, no gene assigned.
- D Glucose 6 phosphate [extracellular space] -> D-Glucose 6-phosphate [cytosol]. g6p_Transport, no gene assigned.
- Melibiose [extracellular space] -> Melibiose [cytosol]. melib_Transport, no gene assigned.
- Trehalose [extracellular space] -> Trehalose [cytosol]. tre_Transport, no gene assigned.
- Glycerol 2 phosphate [extracellular space] -> Glycerol 2-phosphate [cytosol]. glyc2p_Transport, no gene assigned. Closed in the default model.
- Glycerol 3-phosphate [extracellular space] <-> Glycerol 3-phosphate [cytosol]. glyc3p_Transport, no gene assigned.
- Glyoxylate [extracellular space] -> Glyoxylate [cytosol]. glx_Transport, no gene assigned. Closed in the default model.
- L-Arabinose [extracellular space] -> L-Arabinose [cytosol]. arab__L_Transport, no gene assigned.
- Maltose [extracellular space] -> Maltose [cytosol]. malt_Transport, no gene assigned.
- Maltotriose [extracellular space] -> Maltotriose [cytosol]. malttr_Transport, no gene assigned.
- N-Acetyl-D-glucosamine [extracellular space] -> N-Acetyl-D-glucosamine [cytosol]. acgam_Transport, no gene assigned.
- N AcetylL glutamate [extracellular space] -> N-Acetyl-L-glutamate [cytosol]. acglu_Transport, no gene assigned. Closed in the default model.
- Thymidine [extracellular space] -> Thymidine [cytosol]. thymd_Transport, no gene assigned.
- Lactose [extracellular space] -> Lactose [cytosol]. lcts_Transport, no gene assigned.
- 2_Oxobutanoate [extracellular space] -> 2-Oxobutanoate [cytosol]. 2obut_Transport, no gene assigned. Closed in the default model.
- myo_Inositol [extracellular space] -> Myo-Inositol [cytosol]. inost_Transport, no gene assigned.
- Deoxyribose [extracellular space] + H+ [extracellular space] -> Deoxyribose [cytosol] + H+ [cytosol]. Deoxyribose transport in via proton symporter, no gene assigned.
- ATP [cytosol] + Gly pro L [extracellular space] + H2O [cytosol] <-> ADP [cytosol] + Gly pro L [cytosol] + H+ [cytosol] + Phosphate [cytosol]. Dipeptide transport via ABC system  gly pro L, no gene assigned.
- L-alanylglycine [extracellular space] + ATP [cytosol] + H2O [cytosol] -> ADP [cytosol] + L-alanylglycine [cytosol] + H+ [cytosol] + Phosphate [cytosol]. Dipeptide transport via ABC system ala-gly, encoded by USA300HOU_RS03930.
- 4-hydroxybutyrate [extracellular space] -> 4-hydroxybutyrate [cytosol]. h4but_Transport, no gene assigned.

Genes: pcaT, pcaK, PP_2943, PP_s0001, dsbA, PP_0190, dsbB, yhdW, yhdY, yhdZ, yhdX, oprP, oprB-III, tauB-I, tauB-II, pstB-I, pstB-II, PP_0411, ydcT, PP_1722, PP_3817, spuF, ccmA, modC, cysA, fbpC, USA300HOU_RS03930